AGORA2 Enterococcus faecium E1644: Terpenoid backbone biosynthesis
Organism: Enterococcus faecium E1644
12 reactions and 5 genes.

1. 1-deoxy-D-xylulose 5-phosphate synthase, EC 4.1.3.37
   Glyceraldehyde 3-phosphate + H+ + Pyruvate => CO2 + 1-deoxy-D-xylulose 5-phosphate  (cytosol)
   Genes: 1138931.3.1390.peg

2. 1-deoxy-D-xylulose reductoisomerase, EC 1.1.1.267
   1-deoxy-D-xylulose 5-phosphate + H+ + NADPH => 2-C-methyl-D-erythritol 4-phosphate + NADP+  (cytosol)

3. 2-C-methyl-D-erythritol 4-phosphate cytidylyltransferase, EC 2.7.7.60
   2-C-methyl-D-erythritol 4-phosphate + CTP + H+ => 4-(cytidine 5-diphospho)-2-C-methyl-D-erythritol + Diphosphate  (cytosol)
   Genes: OM3_RS10525

4. 4-(cytidine 5-diphospho)-2-C-methyl-D-erythritol kinase, EC 2.7.1.148
   4-(cytidine 5-diphospho)-2-C-methyl-D-erythritol + ATP => 2-phospho-4-(cytidine 5-diphospho)-2-C-methyl-D-erythritol + ADP + H+  (cytosol)
   Genes: OM3_RS18500

5. 2-C-methyl-D-erythritol 2,4-cyclodiphosphate synthase, EC 4.6.1.12
   2-phospho-4-(cytidine 5-diphospho)-2-C-methyl-D-erythritol => 2-C-methyl-D-erythritol 2,4-cyclodiphosphate + CMP  (cytosol)

6. 2C-methyl-D-erythritol 2,4 cyclodiphosphate dehydratase, EC 1.17.7.1
   2-C-methyl-D-erythritol 2,4-cyclodiphosphate + NADH => 1-hydroxy-2-methyl-2-(E)-butenyl 4-diphosphate + H2O + NAD+  (cytosol)

7. 1-hydroxy-2-methyl-2-(E)-butenyl 4-diphosphate reductase (dmpp), EC 1.17.1.2
   1-hydroxy-2-methyl-2-(E)-butenyl 4-diphosphate + H+ + NADH => Dimethylallyl diphosphate + H2O + NAD+  (cytosol)

8. geranylgeranyltranstransferase, EC 2.5.1.81
   2-trans,6-trans,10-trans-geranylgeranyl diphosphate(3-) + Isopentenyl diphosphate => all-trans-Pentaprenyl diphosphate + Diphosphate  (cytosol)
   Genes: OM3_RS19165 or OM3_RS19170

9. trans-pentaprenyltranstransferase, EC 2.5.1.90
   Isopentenyl diphosphate + all-trans-Pentaprenyl diphosphate => all-trans-Hexaprenyl diphosphate + Diphosphate  (cytosol)
   Genes: OM3_RS19165 or OM3_RS19170

10. trans-hexaprenyltranstransferase, EC 2.5.1.30
   all-trans-Hexaprenyl diphosphate + Isopentenyl diphosphate => all-trans-Heptaprenyl diphosphate + Diphosphate  (cytosol)
   Genes: OM3_RS19165 and OM3_RS19170

11. all-trans-Heptaprenyltransferase, EC 2.5.1.90
   all-trans-Heptaprenyl diphosphate + Isopentenyl diphosphate => all-trans-Octaprenyl diphosphate + Diphosphate  (cytosol)

12. prenyl transferase, EC 2.5.1.30
   Farnesyl diphosphate + 4 Isopentenyl diphosphate => all-trans-Heptaprenyl diphosphate + 4 Diphosphate  (cytosol)

Genes: OM3_RS18500, 1138931.3.1390.peg, OM3_RS19165, OM3_RS19170, OM3_RS10525